Amino sugar and nucleotide sugar metabolism in Amycolatopsis mediterranei (strain U-32)
Subsystem of Path2Models BMID000000141093, a genome-scale metabolic model of Amycolatopsis mediterranei (strain U-32). It holds 47 reactions and 106 genes.
The model assigns no subsystems; reactions are grouped by the KEGG pathway of their KEGG reaction, so a group may be only a fragment of its pathway. Arrows are two-way because the pipeline did not curate directions.

- H2O + GDP-4-dehydro-6-deoxy-alpha-D-mannose(2-) <=> GDP-alpha-D-mannose in the intracellular. GDP-mannose 4,6-hydro-lyase (GDP-4-dehydro-6-deoxy-D-mannose-forming) (EC 4.2.1.47), encoded by AMED_0115 or MetaCyc_GCZN_116_MONOMER. KEGG R00888.
- H(+) + GTP + alpha-D-mannose 1-phosphate(2-) <=> diphosphate(3-) + GDP-alpha-D-mannose in the intracellular. GTP:alpha-D-mannose-1-phosphate guanylyltransferase (EC 2.7.7.13), encoded by AMED_1016 or MetaCyc_GCZN_1023_MONOMER. KEGG R00885.
- H2O + 2 NAD(+) + GDP-alpha-D-mannose <=> 3 H(+) + 2 NADH(2-) + GDP-D-mannuronate in the intracellular. GDP-D-mannose:NAD+ 6-oxidoreductase (EC 1.1.1.132), encoded by AMED_0547 or MetaCyc_GCZN_552_MONOMER. KEGG R00880.
- H2O + UDP-D-glucose(2-) + 2 NAD(+) <=> 3 H(+) + 2 NADH(2-) + UDP-alpha-D-glucuronate(3-) in the intracellular. UDP-glucose:NAD+ 6-oxidoreductase (EC 1.1.1.22), encoded by AMED_0105 or AMED_4269 or MetaCyc_GCZN_106_MONOMER or MetaCyc_GCZN_4246_MONOMER. KEGG R00286.
- H(+) + NADH(2-) + UDP-N-acetyl-3-O-(1-carboxylatovinyl)-alpha-D-glucosamine <=> UDP-N-acetyl-alpha-D-muramate + NAD(+) in the intracellular. UDP-N-acetylmuramate:NADP+ oxidoreductase (EC 1.1.1.158), encoded by AMED_0450. KEGG R03191.
- H(+) + NADH(2-) + CDP-4-dehydro-6-deoxy-D-glucose(2-) <=> CDP-4-dehydro-3,6-dideoxy-D-glucose(2-) + H2O + NAD(+) in the intracellular. CDP-4-dehydro-3,6-dideoxy-D-glucose:NAD+ 3-oxydoreductase (EC 1.17.1.1), encoded by AMED_0638 or AMED_4325 or AMED_5420. KEGG R03391.
- H(+) + CDP-4-dehydro-6-deoxy-D-glucose(2-) + NADPH <=> CDP-4-dehydro-3,6-dideoxy-D-glucose(2-) + H2O + NADP(+) in the intracellular. CDP-4-dehydro-3,6-dideoxy-D-glucose:NADP+ 3-oxydoreductase (EC 1.17.1.1), encoded by AMED_0638 or AMED_4325 or AMED_5420. KEGG R03392.
- H(+) + UDP-N-acetyl-3-O-(1-carboxylatovinyl)-alpha-D-glucosamine + NADPH <=> NADP(+) + UDP-N-acetyl-alpha-D-muramate in the intracellular. UDP-N-acetylmuramate:NADP+ oxidoreductase (EC 1.1.1.158), encoded by AMED_0450 or MetaCyc_GCZN_457_MONOMER. KEGG R03192.
- H(+) + GDP-alpha-D-mannose + phosphate <=> H(+) + GDP(2-) + alpha-D-mannose 1-phosphate(2-) in the intracellular. GDP:D-mannose-1-phosphate guanylyltransferase (EC 2.7.7.22), encoded by AMED_1016 or MetaCyc_GCZN_1023_MONOMER. KEGG R00883.
- alpha-D-mannose 1-phosphate(2-) <=> D-mannopyranose 6-phosphate(2-) in the intracellular. D-mannose 6-phosphate 1,6-phosphomutase (EC 5.4.2.8), encoded by AMED_0906 or AMED_8015 or MetaCyc_GCZN_7946_MONOMER. KEGG R01818.
- 2 H(+) + D-mannopyranose 6-phosphate(2-) + Protein histidine <=> D-mannopyranose + Protein N(pi)-phospho-L-histidine in the intracellular. Protein-N(pai)-phosphohistidine:sugar N(pai)-phosphotransferase (EC 2.7.1.69), encoded by AMED_1368 or AMED_1370. KEGG R02630.
- 2 H(+) + alpha-D-glucose 6-phosphate(2-) + Protein histidine <=> D-glucopyranose + Protein N(pi)-phospho-L-histidine in the intracellular. Protein-N(pai)-phosphohistidine:sugar N(pai)-phosphotransferase (EC 2.7.1.69), encoded by AMED_2728. KEGG R02738.
- 2 H(+) + N-acetyl-beta-muramate 6-phosphate + Protein histidine <=> N-acetylmuramate + Protein N(pi)-phospho-L-histidine in the intracellular. Protein-N(pai)-phosphohistidine:sugar N(pai)-phosphotransferase (EC 2.7.1.69), encoded by AMED_2728. KEGG R08559.
- 2 H(+) + N-acetyl-D-glucosamine 6-phosphate + Protein histidine <=> N-acetyl-D-glucosamine + Protein N(pi)-phospho-L-histidine in the intracellular. Protein-N(pai)-phosphohistidine:sugar N(pai)-phosphotransferase (EC 2.7.1.69), encoded by AMED_2725 or AMED_2727. KEGG R05199.
- N,N'-diacetylchitobiose + H2O <=> 2 N-acetyl-D-glucosamine in the intracellular. chitobiose N-acetylglucosaminohydrolase (EC 3.2.1.52), encoded by AMED_3314 or AMED_4365 or AMED_5066 or AMED_6070 or AMED_6675 or AMED_8125 or AMED_8265 or AMED_8808 or MetaCyc_GCZN_3304_MONOMER or MetaCyc_GCZN_4341_MONOMER or MetaCyc_GCZN_5035_MONOMER or MetaCyc_GCZN_6023_MONOMER or MetaCyc_GCZN_6618_MONOMER or MetaCyc_GCZN_8192_MONOMER or MetaCyc_GCZN_8735_MONOMER. KEGG R00022, R06141.
- H2O + chitin <=> N-acetyl-D-glucosamine + chitin in the intracellular. D-Mannitol:NAD+ 2-oxidoreductase (EC 3.2.1.14), encoded by AMED_0277 or AMED_5049 or AMED_7070. KEGG R01206, R06081.
- H2O + chitin <=> N-acetyl-D-glucosaminide + chitin in the intracellular. [1,4-(N-Acetyl-beta-D-glucosaminyl)]n glycanohydrolase (EC 3.2.1.14), encoded by AMED_0277 or AMED_5049 or AMED_7070. KEGG R02334, R06082.
- H2O + chitin <=> acetate + chitosan in the intracellular. Chitin amidohydrolase (EC 3.5.1.41), encoded by MetaCyc_GCZN_1400_MONOMER. KEGG R02333.
- H2O + chitosan <=> D-glucosaminide + chitosan in the intracellular. Chitosan N-acetylglucosaminohydrolase (EC 3.2.1.132), encoded by AMED_6991. KEGG R02833.
- H2O + D-glucosaminide <=> D-glucosaminide + 2-ammonio-2-deoxy-D-glucopyranose in the intracellular. D-Mannitol:NAD+ 2-oxidoreductase (EC 3.2.1.165), encoded by AMED_6094. KEGG R01966, R06225.
- H2O + N-acetyl-D-glucosamine 6-phosphate <=> acetate + 2-ammonio-2-deoxy-D-glucopyranose 6-phosphate(1-) in the intracellular. N-Acetyl-D-glucosamine-6-phosphate amidohydrolase (EC 3.5.1.25), encoded by AMED_9120 or MetaCyc_GCZN_9046_MONOMER. KEGG R02059.
- L-glutamine zwitterion + beta-D-fructofuranose 6-phosphate(2-) <=> 2-ammonio-2-deoxy-D-glucopyranose 6-phosphate(1-) + L-glutamate in the intracellular. L-glutamine:D-fructose-6-phosphate isomerase (deaminating) (EC 2.6.1.16), encoded by AMED_0736 or AMED_7433 or AMED_8584 or AMED_5937 or MetaCyc_GCZN_745_MONOMER or MetaCyc_GCZN_7372_MONOMER. KEGG R00768.
- alpha-D-glucosamine 1-phosphate(1-) <=> 2-ammonio-2-deoxy-D-glucopyranose 6-phosphate(1-) in the intracellular. D-Glucosamine 1-phosphate 1,6-phosphomutase (EC 5.4.2.10, 5.4.2.2), encoded by AMED_0728 or MetaCyc_GCZN_737_MONOMER. KEGG R02060.
- H2O + 2-ammonio-2-deoxy-D-glucopyranose 6-phosphate(1-) <=> NH4(+) + beta-D-fructofuranose 6-phosphate(2-) in the intracellular. D-glucosamine-6-phosphate aminohydrolase (ketol isomerizing) (EC 3.5.99.6), encoded by AMED_5937 or AMED_0736 or AMED_7433 or AMED_8584 or MetaCyc_GCZN_8510_MONOMER. KEGG R00765.
- beta-D-fructofuranose 6-phosphate(2-) <=> alpha-D-glucose 6-phosphate(2-) in the intracellular. alpha-D-Glucose 6-phosphate ketol-isomerase (EC 5.3.1.9), encoded by AMED_2807 or MetaCyc_GCZN_2803_MONOMER. KEGG R02740.
- H(+) + alpha-D-glucose 6-phosphate(2-) + ADP <=> ATP + alpha-D-glucose in the intracellular. ATP:alpha-D-glucose 6-phosphotransferase (EC 2.7.1.1, 2.7.1.2), encoded by AMED_2451 or AMED_3421 or AMED_7041 or AMED_2602. KEGG R01786.
- an oligophosphate + alpha-D-glucose <=> an oligophosphate + alpha-D-glucose 6-phosphate(2-) in the intracellular. Polyphosphate:D-glucose 6-phosphotransferase (EC 2.7.1.63), encoded by AMED_2602 or AMED_2451 or AMED_3421 or AMED_7041. KEGG R02189.
- alpha-D-glucose 6-phosphate(2-) <=> alpha-D-glucose 1-phosphate(2-) in the intracellular. alpha-D-Glucose 1-phosphate 1,6-phosphomutase (EC 5.4.2.10, 5.4.2.2, 5.4.2.5, 5.4.2.6, 5.4.2.8), encoded by MetaCyc_GCZN_914_MONOMER. KEGG R00959.
- H(+) + diphosphate(3-) + UDP-D-glucose(2-) <=> H(+) + UTP (3-) + alpha-D-glucose 1-phosphate(2-) in the intracellular. UTP:alpha-D-glucose-1-phosphate uridylyltransferase (EC 2.7.7.9), encoded by AMED_8311 or MetaCyc_GCZN_8238_MONOMER. KEGG R00289.
- alpha-D-galactose 1-phosphate(2-) + UDP-D-glucose(2-) <=> alpha-D-glucose 1-phosphate(2-) + UDP-alpha-D-galactose in the intracellular. UDP-glucose:alpha-D-galactose-1-phosphate uridylyltransferase (EC 2.7.7.12), encoded by AMED_8330 or MetaCyc_GCZN_8257_MONOMER. KEGG R00955.
- H(+) + diphosphate(3-) + CDP-D-glucose(2-) <=> H(+) + CTP(3-) + alpha-D-glucose 1-phosphate(2-) in the intracellular. CTP:alpha-D-glucose-1-phosphate cytidylyltransferase (EC 2.7.7.33), encoded by AMED_0568 or MetaCyc_GCZN_573_MONOMER. KEGG R00956.
- H(+) + ATP + alpha-D-glucose 1-phosphate(2-) <=> diphosphate(3-) + ADP-D-glucose in the intracellular. ATP:alpha-D-glucose-1-phosphate adenylyltransferase (EC 2.7.7.27), encoded by AMED_4463 or MetaCyc_GCZN_4436_MONOMER. KEGG R00948.
- H(+) + diphosphate(3-) + UDP-N-acetyl-alpha-D-glucosamine(2-) <=> H(+) + UTP (3-) + N-acetyl-alpha-D-glucosamine 1-phosphate(2-) in the intracellular. UTP:N-acetyl-alpha-D-glucosamine-1-phosphate uridylyltransferase (EC 2.7.7.23), encoded by AMED_8234 or MetaCyc_GCZN_8161_MONOMER. KEGG R00416.
- H(+) + CoA + N-acetyl-alpha-D-glucosamine 1-phosphate(2-) <=> acetyl-CoA(4-) + alpha-D-glucosamine 1-phosphate(1-) in the intracellular. Acetyl-CoA:D-glucosamine-1-phosphate N-acetyltransferase (EC 2.3.1.157), encoded by AMED_8234 or MetaCyc_GCZN_8161_MONOMER. KEGG R05332.
- H(+) + CoA + N-acetyl-D-glucosamine 6-phosphate <=> acetyl-CoA(4-) + 2-ammonio-2-deoxy-D-glucopyranose 6-phosphate(1-) in the intracellular. acetyl-CoA:D-glucosamine-6-phosphate N-acetyltransferase (EC 2.3.1.4), encoded by AMED_9120. KEGG R02058.
- H(+) + diphosphate(3-) + UDP-alpha-D-galactose <=> H(+) + UTP (3-) + alpha-D-galactose 1-phosphate(2-) in the intracellular. UTP:alpha-D-galactose-1-phosphate uridylyltransferase (EC 2.7.7.10), encoded by AMED_8330 or MetaCyc_GCZN_8257_MONOMER. KEGG R00502.
- H(+) + alpha-D-galactose 1-phosphate(2-) + ADP <=> ATP + D-galactopyranose in the intracellular. ATP:D-galactose 1-phosphotransferase (EC 2.7.1.6), encoded by AMED_2415. KEGG R01092.
- UDP-D-glucose(2-) <=> UDP-alpha-D-galactose in the intracellular. UDP-glucose 4-epimerase (EC 5.1.3.2), encoded by AMED_0201 or AMED_0468 or AMED_2414 or AMED_4982 or AMED_5449 or AMED_5450 or AMED_8318 or MetaCyc_GCZN_202_MONOMER or MetaCyc_GCZN_474_MONOMER or MetaCyc_GCZN_2411_MONOMER or MetaCyc_GCZN_4141_MONOMER or MetaCyc_GCZN_4951_MONOMER or MetaCyc_GCZN_5418_MONOMER or MetaCyc_GCZN_5419_MONOMER or MetaCyc_GCZN_8245_MONOMER. KEGG R00291.
- H(+) + ADP + beta-D-fructofuranose 6-phosphate(2-) <=> beta-D-fructofuranose + ATP in the intracellular. ATP:D-fructose 6-phosphotransferase (EC 2.7.1.1, 2.7.1.4), encoded by AMED_8427. KEGG R00760, R00867.
- beta-D-fructofuranose 6-phosphate(2-) <=> D-mannopyranose 6-phosphate(2-) in the intracellular. D-mannose-6-phosphate aldose-ketose-isomerase (EC 5.3.1.8), encoded by AMED_1594 or AMED_8012 or MetaCyc_GCZN_1602_MONOMER or MetaCyc_GCZN_7943_MONOMER. KEGG R00772, R01819.
- H(+) + D-mannopyranose 6-phosphate(2-) + ADP <=> D-mannopyranose + ATP in the intracellular. ATP:D-mannose 6-phosphotransferase (EC 2.7.1.1, 2.7.1.7), encoded by AMED_1368 or AMED_1370. KEGG R01326.
- H2O + UDP-N-acetyl-alpha-D-glucosamine(2-) <=> H(+) + UDP + N-acetyl-alpha-D-mannosamine in the intracellular. UDP-N-acetyl-D-glucosamine 2-epimerase (EC 3.2.1.-, 3.2.1.183, 5.1.3.14), encoded by AMED_0750 or AMED_7405 or AMED_8909 or MetaCyc_GCZN_759_MONOMER or MetaCyc_GCZN_7344_MONOMER or MetaCyc_GCZN_8835_MONOMER. KEGG R00414.
- H2O + UDP-alpha-D-6-sulfoquinovose <=> UDP-D-glucose(2-) + HSO(3)(-) in the intracellular. UDP-6-sulfo-6-deoxyglucose sulfohydrolase (EC 3.13.1.1), encoded by AMED_4980 or MetaCyc_GCZN_4949_MONOMER. KEGG R05775.
- UDP-N-acetyl-alpha-D-glucosamine(2-) <=> UDP-N-acetyl-alpha-D-mannosamine in the intracellular. UDP-N-acetyl-D-glucosamine 2-epimerase (EC 5.1.3.14), encoded by AMED_0750 or AMED_7405 or AMED_8909 or MetaCyc_GCZN_759_MONOMER or MetaCyc_GCZN_7344_MONOMER or MetaCyc_GCZN_8835_MONOMER. KEGG R00420.
- UDP-N-acetyl-alpha-D-glucosamine(2-) + phosphoenolpyruvate <=> UDP-N-acetyl-3-O-(1-carboxylatovinyl)-alpha-D-glucosamine + phosphate in the intracellular. Phosphoenolpyruvate:UDP-N-acetyl-D-glucosamine 1-carboxyvinyl-transferase (EC 2.5.1.7), encoded by AMED_7770 or MetaCyc_GCZN_7704_MONOMER. KEGG R00660.
- (R)-lactate + N-acetyl-D-glucosamine 6-phosphate <=> N-acetyl-beta-muramate 6-phosphate + H2O in the intracellular. N-acetylmuramate 6-phosphate hydro-lyase (N-acetyl-D-glucosamine 6-phosphate forming) (EC 4.2.1.126), encoded by AMED_8812 or MetaCyc_GCZN_8739_MONOMER. KEGG R08555.
- H2O + Arabinan <=> L-arabinopyranose + Arabinan in the intracellular. alpha-L-arabinan arabinofuranohydrolase (EC 3.2.1.55), encoded by AMED_7484. KEGG R01762.

Genes: AMED_2728, AMED_2807, MetaCyc_GCZN_2803_MONOMER, AMED_2451, AMED_3421, AMED_7041, AMED_2602, AMED_8311, MetaCyc_GCZN_8238_MONOMER, AMED_0105, AMED_4269, MetaCyc_GCZN_106_MONOMER, MetaCyc_GCZN_4246_MONOMER, AMED_1368, AMED_1370, AMED_8427, AMED_1594, AMED_8012, MetaCyc_GCZN_1602_MONOMER, MetaCyc_GCZN_7943_MONOMER, AMED_0906, AMED_8015, MetaCyc_GCZN_7946_MONOMER, AMED_0115, MetaCyc_GCZN_116_MONOMER, AMED_1016, MetaCyc_GCZN_1023_MONOMER, AMED_0547, MetaCyc_GCZN_552_MONOMER, AMED_0201, AMED_0468, AMED_2414, AMED_4982, AMED_5449, AMED_5450, AMED_8318, MetaCyc_GCZN_202_MONOMER, MetaCyc_GCZN_474_MONOMER, MetaCyc_GCZN_2411_MONOMER, MetaCyc_GCZN_4141_MONOMER, MetaCyc_GCZN_4951_MONOMER, MetaCyc_GCZN_5418_MONOMER, MetaCyc_GCZN_5419_MONOMER, MetaCyc_GCZN_8245_MONOMER, AMED_8330, MetaCyc_GCZN_8257_MONOMER, AMED_2415, AMED_0736, AMED_7433, AMED_8584, AMED_5937, MetaCyc_GCZN_745_MONOMER, MetaCyc_GCZN_7372_MONOMER, AMED_0568, MetaCyc_GCZN_573_MONOMER, AMED_4463, MetaCyc_GCZN_4436_MONOMER, AMED_8234, MetaCyc_GCZN_8161_MONOMER, AMED_0750, AMED_7405, AMED_8909, MetaCyc_GCZN_759_MONOMER, MetaCyc_GCZN_7344_MONOMER, MetaCyc_GCZN_8835_MONOMER, AMED_9120, MetaCyc_GCZN_9046_MONOMER, AMED_0728, MetaCyc_GCZN_737_MONOMER, MetaCyc_GCZN_8510_MONOMER, AMED_4980, MetaCyc_GCZN_4949_MONOMER, AMED_7770, MetaCyc_GCZN_7704_MONOMER, AMED_0450, MetaCyc_GCZN_457_MONOMER, AMED_8812, MetaCyc_GCZN_8739_MONOMER, AMED_6094, AMED_3314, AMED_4365, AMED_5066, AMED_6070, AMED_6675, AMED_8125, AMED_8265, AMED_8808, MetaCyc_GCZN_3304_MONOMER, MetaCyc_GCZN_4341_MONOMER, MetaCyc_GCZN_5035_MONOMER, MetaCyc_GCZN_6023_MONOMER, MetaCyc_GCZN_6618_MONOMER, MetaCyc_GCZN_8192_MONOMER, MetaCyc_GCZN_8735_MONOMER, AMED_0277, AMED_5049, AMED_7070, AMED_6991, AMED_2725, AMED_2727, AMED_7484, AMED_0638, AMED_4325, AMED_5420, MetaCyc_GCZN_914_MONOMER, MetaCyc_GCZN_1400_MONOMER